One subsystem of KBase model GCF_000227685.2, a genome-scale metabolic model of Thioalkalivibrio paradoxus ARh 1: 4 reactions and 5 genes.
The model file names no subsystems; reactions are grouped by the subsystem or pathway that their identifiers have in BiGG, VMH, KEGG or MetaCyc, so a group may be only a fragment of its pathway.

1. ATP:D-ribulose-5-phosphate 1-phosphotransferase, EC 2.7.1.19
   ATP + D-Ribulose5-phosphate <-> ADP + H+ + D-Ribulose 1,5-bisphosphate  (cytosol)
   Genes: THITH_RS01180
   KEGG R01523

2. 3-phospho-D-glycerate carboxy-lyase (dimerizing; D-ribulose-1,5-bisphosphate-forming), EC 4.1.1.39
   H2O + CO2 + D-Ribulose 1,5-bisphosphate <-> 2 H+ + 2 3-Phosphoglycerate  (cytosol)
   Genes: THITH_RS11980 or THITH_RS11975
   KEGG R00024

3. Sedoheptulose 1,7-bisphosphate D-glyceraldehyde-3-phosphate-lyase, EC 4.1.2.-, 4.1.2.13
   Sedoheptulose 1,7-bisphosphate <-> Glycerone-phosphate + D-Erythrose4-phosphate  (cytosol)
   Genes: THITH_RS15460
   KEGG R01829

4. D-Fructose 6-phosphate:D-glyceraldehyde-3-phosphate glycolaldehyde transferase, EC 2.2.1.1
   D-fructose-6-phosphate + Glyceraldehyde3-phosphate <-> D-Xylulose5-phosphate + D-Erythrose4-phosphate  (cytosol)
   Genes: THITH_RS15480
   KEGG R01067

Subsystem: Carbon fixation in photosynthetic organisms